Citrate cycle (TCA cycle) - Pseudomonas sp. RU47
KEGG pathway psru00020
Organism: Pseudomonas sp. RU47 (Prokaryotes > Bacteria > other Gammaproteobacteria > Pseudomonas)
Derived from the reference map by orthology, which does not show that the pathway is active here.
Only part of this genome's gene assignments is listed here.
Class: Metabolism > Carbohydrate metabolism

The citrate cycle (TCA cycle, Krebs cycle) is an important aerobic pathway for the final steps of the oxidation of carbohydrates and fatty acids. The cycle starts with acetyl-CoA, the activated form of acetate, derived from glycolysis and pyruvate oxidation for carbohydrates and from beta oxidation of fatty acids. The two-carbon acetyl group in acetyl-CoA is transferred to the four-carbon compound of oxaloacetate to form the six-carbon compound of citrate. In a series of reactions two carbons in citrate are oxidized to CO2 and the reaction pathway supplies NADH for use in the oxidative phosphorylation and other metabolic processes. The pathway also supplies important precursor metabolites including 2-oxoglutarate. At the end of the cycle the remaining four-carbon part is transformed back to oxaloacetate. According to the genome sequence data, many organisms seem to lack genes for the full cycle, but contain genes for specific segments.

Citrate cycle, second carbon oxidation, 2-oxoglutarate => oxaloacetate (module M00011, complete in this genome):
1. 2-Oxoglutarate + Enzyme N6-(lipoyl)lysine => [Dihydrolipoyllysine-residue succinyltransferase] S-succinyldihydrolipoyllysine. 2-Oxoglutarate + Thiamin diphosphate <=> 3-Carboxy-1-hydroxypropyl-ThPP + CO2 (R00621, EC 1.2.4.2). Catalysed by 2-oxoglutarate dehydrogenase E1 component: CCX46_08275. Then: 3-Carboxy-1-hydroxypropyl-ThPP + Enzyme N6-(lipoyl)lysine <=> [Dihydrolipoyllysine-residue succinyltransferase] S-succinyldihydrolipoyllysine + Thiamin diphosphate (R03316, EC 1.2.4.2). Catalysed by 2-oxoglutarate dehydrogenase E1 component: CCX46_08275. Alternatively: 2-Oxoglutarate + Enzyme N6-(lipoyl)lysine <=> [Dihydrolipoyllysine-residue succinyltransferase] S-succinyldihydrolipoyllysine + CO2 (R01700, EC 1.2.4.2). Catalysed by 2-oxoglutarate dehydrogenase E1 component: CCX46_08275.
2. [Dihydrolipoyllysine-residue succinyltransferase] S-succinyldihydrolipoyllysine <=> Succinyl-CoA + Enzyme N6-(dihydrolipoyl)lysine. Reaction R02570.
3. Enzyme N6-(dihydrolipoyl)lysine <=> Enzyme N6-(lipoyl)lysine. Enzyme N6-(dihydrolipoyl)lysine + NAD+ <=> Enzyme N6-(lipoyl)lysine + NADH + H+ (R07618, EC 1.8.1.4). Catalysed by dihydrolipoyl dehydrogenase: lpdA (CCX46_08285), lpdA (CCX46_18225), lpdA (CCX46_29870).
4. Succinyl-CoA <=> Succinate. Reaction R00405 or R00432 or R00727 or R10343.
5. Succinate <=> Fumarate. Quinone + Succinate <=> Hydroquinone + Fumarate (R02164, EC 1.3.5.1). Catalysed by succinate dehydrogenase iron-sulfur subunit: sdhB (CCX46_08270); succinate dehydrogenase cytochrome b subunit: sdhC (CCX46_08255); succinate dehydrogenase membrane anchor subunit: sdhD (CCX46_08260).
6. Fumarate <=> (S)-Malate. Reaction R01082.
7. (S)-Malate => Oxaloacetate. Reaction R00342 or R00361.

Citrate cycle, first carbon oxidation, oxaloacetate => 2-oxoglutarate (module M00010, complete in this genome):
1. Oxaloacetate + Acetyl-CoA <=> Citrate. Citrate + CoA <=> Acetyl-CoA + H2O + Oxaloacetate (R00351, EC 2.3.3.1, 2.3.3.5). Catalysed by citrate synthase: gltA (CCX46_08250); 2-methylcitrate synthase: CCX46_09340.
2. Citrate <=> Isocitrate. Citrate <=> cis-Aconitate + H2O (R01325, EC 4.2.1.3). Catalysed by aconitate hydratase 2 / 2-methylisocitrate dehydratase: acnB (CCX46_11390); aconitate hydratase A / 2-methylisocitrate dehydratase: acnA (CCX46_20360). Then: Isocitrate <=> cis-Aconitate + H2O (R01900, EC 4.2.1.3). Catalysed by aconitate hydratase 2 / 2-methylisocitrate dehydratase: acnB; aconitate hydratase A / 2-methylisocitrate dehydratase: acnA. Alternatively: Citrate <=> Isocitrate (R01324, EC 4.2.1.3). Catalysed by aconitate hydratase 2 / 2-methylisocitrate dehydratase: acnB; aconitate hydratase A / 2-methylisocitrate dehydratase: acnA.
3. Isocitrate => 2-Oxoglutarate. Reaction R01899 then R00268 or R00267 or R00709.

Further reactions:
  Pyruvate + Thiamin diphosphate => 2-(alpha-Hydroxyethyl)thiamine diphosphate. Pyruvate + Thiamin diphosphate <=> 2-(alpha-Hydroxyethyl)thiamine diphosphate + CO2 (R00014, EC 1.2.4.1). Catalysed by pyruvate dehydrogenase E1 component: aceE (CCX46_02330).
  2-(alpha-Hydroxyethyl)thiamine diphosphate + Enzyme N6-(lipoyl)lysine <=> [Dihydrolipoyllysine-residue acetyltransferase] S-acetyldihydrolipoyllysine + Thiamin diphosphate (R03270, EC 1.2.4.1). Catalysed by pyruvate dehydrogenase E1 component: aceE.
  Pyruvate => Oxaloacetate. ATP + Pyruvate + HCO3- <=> ADP + Orthophosphate + Oxaloacetate (R00344, EC 6.4.1.1). Catalysed by pyruvate carboxylase subunit B: oadA (CCX46_29695).

Modules complete in this genome:
  Citrate cycle, first carbon oxidation, oxaloacetate => 2-oxoglutarate (M00010)
  Citrate cycle, second carbon oxidation, 2-oxoglutarate => oxaloacetate (M00011)
  Gluconeogenesis, oxaloacetate => fructose-6P (M00003)
  Methylcitrate cycle (M00982)
